Cardiolipin Biosynthesis CL(i-13:0/i-19:0/a-25:0/i-15:0) (SMP0059278, PW060217)

Organism: Homo sapiens
Category: Disease

Summary:
Cardiolipin (CL) is an important component of the inner mitochondrial membrane where it constitutes about 20% of the total lipid composition. It is essential for the optimal function of numerous enzymes that are involved in mitochondrial energy metabolism. (Wikipedia) Cardiolipin biosynthesis occurs mainly in the mitochondria, but there also exists an alternative synthesis route for CDP-diacylglycerol that takes place in the endoplasmic reticulum. This second route may supplement this pathway. All membrane-localized enzymes are coloured dark green in the image. First, dihydroxyacetone phosphate (or glycerone phosphate) from glycolysis is used by the cytosolic enzyme glycerol-3-phosphate dehydrogenase [NAD(+)] to synthesize sn-glycerol 3-phosphate. Second, the mitochondrial outer membrane enzyme glycerol-3-phosphate acyltransferase esterifies an acyl-group to the sn-1 position of sn-glycerol 3-phosphate to form 1-acyl-sn-glycerol 3-phosphate (lysophosphatidic acid or LPA). Third, the enzyme 1-acyl-sn-glycerol-3-phosphate acyltransferase converts LPA into phosphatidic acid (PA or 1,2-diacyl-sn-glycerol 3-phosphate) by esterifying an acyl-group to the sn-2 position of the glycerol backbone. PA is then transferred to the inner mitochondrial membrane to continue cardiolipin synthesis. Fourth, magnesium-dependent phosphatidate cytidylyltransferase catalyzes the conversion of PA into CDP-diacylglycerol. Fifth, CDP-diacylglycerol--glycerol-3-phosphate 3-phosphatidyltransferase synthesizes phosphatidylglycerophosphate (PGP). Sixth, phosphatidylglycerophosphatase and protein-tyrosine phosphatase dephosphorylates PGP to form phosphatidylglycerol (PG). Last, cardiolipin synthase catalyzes the synthesis of cardiolipin by transferring a phosphatidyl group from a second CDP-diacylglycerol to PG. It requires a divalent metal cation cofactor. Newly synthesized cardiolipins undergo remodeling, a process carried out by the enzyme tafazzin. A mutated tafazzin gene disrupts this post-synthetic remodeling and causes Barth syndrome (BTHS), an X-linked human disease (PMID: 16973164). BTHS patients seem to lack acyl specificity and consequently, many potential cardiolipin species can exist (PMID: 16226238).

Proteins:
Phosphatidate cytidylyltransferase 2 (CDS2, O95674); Cardiolipin synthase (CRLS1, Q9UJA2); CDP-diacylglycerol--glycerol-3-phosphate 3-phosphatidyltransferase, mitochondrial (PGS1, Q32NB8); Glycerol-3-phosphate acyltransferase 1, mitochondrial (GPAM, Q9HCL2); Glycerol-3-phosphate dehydrogenase [NAD(+)], cytoplasmic (GPD1, P21695); Phosphatidylglycerophosphatase and protein-tyrosine phosphatase 1 (PTPMT1, Q8WUK0); 1-acyl-sn-glycerol-3-phosphate acyltransferase epsilon (AGPAT5, Q9NUQ2)

Metabolites:
CDP-DG(a-25:0/i-15:0); CDP-DG(i-13:0/i-19:0); CL(i-13:0/i-19:0/a-25:0/i-15:0); Coenzyme A; Cytidine monophosphate; Cytidine triphosphate; Dihydroxyacetone phosphate; Glycerol 3-phosphate; Hydrogen Ion; Isononadecanoyl-CoA; Isotridecanoyl-CoA; LPA(i-13:0/0:0); NAD; NADH; PA(i-13:0/i-19:0); PG(i-13:0/i-19:0); PGP(i-13:0/i-19:0); Phosphate; Pyrophosphate; Water

Reactions and transport:
1. NADH + Dihydroxyacetone phosphate + Hydrogen Ion => NAD + Glycerol 3-phosphate; enzyme: Glycerol-3-phosphate dehydrogenase [NAD(+)], cytoplasmic (GPD1)
2. Isotridecanoyl-CoA + Glycerol 3-phosphate => Coenzyme A + LPA(i-13:0/0:0); enzyme: Glycerol-3-phosphate acyltransferase 1, mitochondrial (GPAM)
3. LPA(i-13:0/0:0) + Isononadecanoyl-CoA => Coenzyme A + PA(i-13:0/i-19:0); enzyme: 1-acyl-sn-glycerol-3-phosphate acyltransferase epsilon (AGPAT5)
4. Cytidine triphosphate + PA(i-13:0/i-19:0) => CDP-DG(i-13:0/i-19:0) + Pyrophosphate; enzyme: Phosphatidate cytidylyltransferase 2 (CDS2); EC 2.7.7.41
5. CDP-DG(i-13:0/i-19:0) + Glycerol 3-phosphate => PGP(i-13:0/i-19:0) + Cytidine monophosphate; enzyme: CDP-diacylglycerol--glycerol-3-phosphate 3-phosphatidyltransferase, mitochondrial (PGS1); EC 2.7.8.5
6. PGP(i-13:0/i-19:0) + Water => PG(i-13:0/i-19:0) + Phosphate; enzyme: Phosphatidylglycerophosphatase and protein-tyrosine phosphatase 1 (PTPMT1)
7. CDP-DG(a-25:0/i-15:0) + PG(i-13:0/i-19:0) => Cytidine monophosphate + CL(i-13:0/i-19:0/a-25:0/i-15:0); enzyme: Cardiolipin synthase (CRLS1)

Linked pathways:
Glycolysis via Dihydroxyacetone phosphate

References:
PMID 16678169, PMID 21173190, PMID 22409430, PMID 18238778, PMID 16460752, PMID 24549054, PMID 7772607, PMID 14702039, PMID 17974005